Cardiolipin Biosynthesis CL(20:4(5Z,8Z,11Z,14Z)/22:6(4Z,7Z,10Z,13Z,16Z,19Z)/20:4(5Z,8Z,11Z,14Z)/18:4(6Z,9Z,12Z,15Z)) (SMP0287283)

Organism: Homo sapiens
Category: Metabolite Pathway / Metabolic

Description:
Cardiolipin (CL) is an important component of the inner mitochondrial membrane where it constitutes about 20% of the total lipid composition. It is essential for the optimal function of numerous enzymes that are involved in mitochondrial energy metabolism (Wikipedia). Cardiolipin biosynthesis occurs mainly in the mitochondria, but there also exists an alternative synthesis route for CDP-diacylglycerol that takes place in the endoplasmic reticulum. This second route may supplement this pathway. All membrane-localized enzymes are coloured dark green in the image. First, dihydroxyacetone phosphate (or glycerone phosphate) from glycolysis is used by the cytosolic enzyme glycerol-3-phosphate dehydrogenase [NAD(+)] to synthesize sn-glycerol 3-phosphate. Second, the mitochondrial outer membrane enzyme glycerol-3-phosphate acyltransferase esterifies an acyl-group to the sn-1 position of sn-glycerol 3-phosphate to form 1-acyl-sn-glycerol 3-phosphate (lysophosphatidic acid or LPA). Third, the enzyme 1-acyl-sn-glycerol-3-phosphate acyltransferase converts LPA into phosphatidic acid (PA or 1,2-diacyl-sn-glycerol 3-phosphate) by esterifying an acyl-group to the sn-2 position of the glycerol backbone. PA is then transferred to the inner mitochondrial membrane to continue cardiolipin synthesis. Fourth, magnesium-dependent phosphatidate cytidylyltransferase catalyzes the conversion of PA into CDP-diacylglycerol. Fifth, CDP-diacylglycerol--glycerol-3-phosphate 3-phosphatidyltransferase synthesizes phosphatidylglycerophosphate (PGP). Sixth, phosphatidylglycerophosphatase and protein-tyrosine phosphatase dephosphorylates PGP to form phosphatidylglycerol (PG). Last, cardiolipin synthase catalyzes the synthesis of cardiolipin by transferring a phosphatidyl group from a second CDP-diacylglycerol to PG. It requires a divalent metal cation cofactor.

Reactions among these elements:
1. Dihydroxyacetone phosphate + NADH => Glycerol 3-phosphate + NAD; catalyst: Glycerol-3-phosphate dehydrogenase [NAD(+)], cytoplasmic (GPD1)
2. Arachidonyl-CoA + Glycerol 3-phosphate => Coenzyme A + LysoPA(20:4(5Z,8Z,11Z,14Z)/0:0); catalyst: Glycerol-3-phosphate acyltransferase (GPAM)
3. LysoPA(20:4(5Z,8Z,11Z,14Z)/0:0) + Docosahexaenoyl-CoA => PA(20:4(5Z,8Z,11Z,14Z)/22:6(4Z,7Z,10Z,13Z,16Z,19Z)) + Coenzyme A; catalyst: 1-Acyl-sn-glycerol-3-phosphate acyltransferase epsilon (AGPAT5)
4. Cytidine triphosphate + PA(20:4(5Z,8Z,11Z,14Z)/22:6(4Z,7Z,10Z,13Z,16Z,19Z)) => Pyrophosphate + CDP-DG(20:4(5Z,8Z,11Z,14Z)/22:6(4Z,7Z,10Z,13Z,16Z,19Z)); catalyst: Phosphatidate cytidylyltransferase 2 (CDS2)
5. CDP-DG(20:4(5Z,8Z,11Z,14Z)/22:6(4Z,7Z,10Z,13Z,16Z,19Z)) + Glycerol 3-phosphate => PGP(20:4(5Z,8Z,11Z,14Z)/22:6(4Z,7Z,10Z,13Z,16Z,19Z)) + Cytidine monophosphate; catalyst: CDP-diacylglycerol--glycerol-3-phosphate 3-phosphatidyltransferase, mitochondrial (PGS1)

Proteins:
Glycerol-3-phosphate dehydrogenase [NAD(+)], cytoplasmic (GPD1, P21695); 1-Acyl-sn-glycerol-3-phosphate acyltransferase epsilon (AGPAT5, Q9NUQ2); Phosphatidate cytidylyltransferase 2 (CDS2, O95674); CDP-diacylglycerol--glycerol-3-phosphate 3-phosphatidyltransferase, mitochondrial (PGS1, Q32NB8); Phosphatidylglycerophosphatase and protein-tyrosine phosphatase 1 (PTPMT1, Q8WUK0); Cardiolipin synthase (CRLS1, Q9UJA2); Glycerol-3-phosphate acyltransferase

Genes in the diagram:
GPAM

Metabolites:
Arachidonyl-CoA; CDP-DG(20:4(5Z,8Z,11Z,14Z)/22:6(4Z,7Z,10Z,13Z,16Z,19Z)); Coenzyme A; Cytidine monophosphate; Cytidine triphosphate; Dihydroxyacetone phosphate; Docosahexaenoyl-CoA; Glycerol 3-phosphate; Hydrogen Ion; LysoPA(20:4(5Z,8Z,11Z,14Z)/0:0); NAD; NADH; PA(20:4(5Z,8Z,11Z,14Z)/22:6(4Z,7Z,10Z,13Z,16Z,19Z)); PG(16:0/16:0); PGP(20:4(5Z,8Z,11Z,14Z)/22:6(4Z,7Z,10Z,13Z,16Z,19Z)); Phosphate; Pyrophosphate; Water

References:
PMID 16678169, PMID 21173190, PMID 22409430, PMID 16460752, PMID 24549054, PMID 7772607, PMID 14702039, PMID 17974005